Glycolysis / Gluconeogenesis in Felis catus
Subsystem of Path2Models BMID000000142153, a genome-scale metabolic model of Felis catus. It holds 41 reactions and 66 genes.
The model assigns no subsystems; reactions are grouped by the KEGG pathway of their KEGG reaction, so a group may be only a fragment of its pathway. Arrows are two-way because the pipeline did not curate directions.

- D-fructofuranose 1,6-bisphosphate(4-) <-> D-glyceraldehyde 3-phosphate + glycerone phosphate in the intracellular. D-fructose-1,6-bisphosphate D-glyceraldehyde-3-phosphate-lyase (glycerone-phosphate-forming) (EC 4.1.2.13), encoded by ALDOB or ALDOC or ALDOA.
- H(+) + NADH(2-) + 3-phosphonato-D-glyceroyl phosphate(4-) <-> D-glyceraldehyde 3-phosphate + NAD(+) + phosphate in the intracellular. D-glyceraldehyde-3-phosphate:NAD+ oxidoreductase (phosphorylating) (EC 1.2.1.12, 1.2.1.13, 1.2.1.59), encoded by GAPDHS or GAPDH.
- glycerone phosphate <-> D-glyceraldehyde 3-phosphate in the intracellular. D-glyceraldehyde-3-phosphate aldose-ketose-isomerase (EC 5.3.1.1), encoded by TPI1.
- H(+) + 3-phosphonato-D-glyceroyl phosphate(4-) + NADPH <-> NADP(+) + D-glyceraldehyde 3-phosphate + phosphate in the intracellular. D-glyceraldehyde-3-phosphate:NADP+ oxidoreductase (phosphorylating) (EC 1.2.1.13, 1.2.1.59), encoded by GAPDHS or GAPDH.
- H2O + NADP(+) + acetaldehyde <-> 2 H(+) + acetate + NADPH in the intracellular. Acetaldehyde:NADP+ oxidoreductase (EC 1.2.1.3, 1.2.1.4, 1.2.1.5), encoded by ALDH1A3 or ALDH3B1 or ALDH3A1 or ALDH9A1 or ALDH1B1 or ALDH2 or ALDH7A1 or ALDH3A2.
- H2O + acetaldehyde + NAD(+) <-> 2 H(+) + NADH(2-) + acetate in the intracellular. Acetaldehyde:NAD+ oxidoreductase (EC 1.17.1.4, 1.2.1.18, 1.2.1.19, 1.2.1.21, 1.2.1.22, 1.2.1.24, 1.2.1.28, 1.2.1.3, 1.2.1.31, 1.2.1.32, 1.2.1.36, 1.2.1.39, 1.2.1.41, 1.2.1.46, 1.2.1.47, 1.2.1.48, 1.2.1.5, 1.2.1.69, 1.2.1.8, 1.5.1.12), encoded by ALDH9A1 or ALDH1B1 or ALDH2 or ALDH7A1 or ALDH3A2 or ALDH1A3 or ALDH3B1 or ALDH3A1.
- diphosphate(3-) + AMP + acetyl-CoA(4-) <-> CoA + acetate + ATP in the intracellular. Acetate:CoA ligase (AMP-forming) (EC 6.2.1.1), encoded by ACSS2 or ACSS1.
- CoA + acetate + ATP <-> acetyl-CoA(4-) + ADP + phosphate in the intracellular. Acetate:CoA ligase (ADP-forming) (EC 6.2.1.13), encoded by ACSS2 or ACSS1.
- dihydrolipoylprotein + acetyl-CoA(4-) <-> CoA + [Dihydrolipoyllysine-residue acetyltransferase] S-acetyldihydrolipoyllysine in the intracellular. acetyl-CoA:enzyme N6-(dihydrolipoyl)lysine S-acetyltransferase (EC 2.3.1.12), encoded by DLAT.
- H(+) + [Dihydrolipoyllysine-residue acetyltransferase] S-acetyldihydrolipoyllysine + Thiamine diphosphate <-> 2-Hydroxyethyl-ThPP + Enzyme N6-(lipoyl)lysine in the intracellular. R03270 (EC 1.2.4.1), encoded by PDHA1 or PDHB.
- H(+) + H(+) + pyruvate + Thiamine diphosphate <-> CO(2) + 2-Hydroxyethyl-ThPP in the intracellular. pyruvate:thiamin diphosphate acetaldehydetransferase (decarboxylating) (EC 1.2.4.1, 2.2.1.6, 4.1.1.1), encoded by PDHA1 or PDHB.
- H(+) + oxaloacetate + GTP <-> CO(2) + GDP(2-) + phosphoenolpyruvate in the intracellular. GTP:oxaloacetate carboxy-lyase (adding GTP;phosphoenolpyruvate-forming) (EC 4.1.1.32), encoded by PCK1 or PCK2.
- H(+) + CO(2) + phosphoenolpyruvate + IDP <-> ITP(3-) + oxaloacetate in the intracellular. ITP:oxaloacetate carboxy-lyase (adding ITP; phosphoenolpyruvate-forming) (EC 4.1.1.32, 4.1.1.49), encoded by PCK1 or PCK2.
- CO(2) + ADP + phosphoenolpyruvate <-> ATP + oxaloacetate in the intracellular. ATP:oxaloacetate carboxy-lyase (transphosphorylating;phosphoenolpyruvate-forming) (EC 4.1.1.49), encoded by PCK1 or PCK2.
- H(+) + CO(2) + reduced ferredoxin + acetyl-CoA(4-) <-> CoA + oxidized ferredoxin + pyruvate in the intracellular. pyruvate:ferredoxin 2-oxidoreductase (CoA-acetylating) (EC 1.2.7.-, 1.2.7.1), encoded by PDHA1 or DLD or DLAT or PDHX or PDHB.
- H(+) + NADH(2-) + pyruvate <-> (S)-lactate + NAD(+) in the intracellular. (S)-Lactate:NAD+ oxidoreductase (EC 1.1.1.27), encoded by LDHAL6B or LDHB or LDHA.
- H(+) + NADH(2-) + acetaldehyde <-> ethanol + NAD(+) in the intracellular. ethanol:NAD+ oxidoreductase (EC 1.1.1.1, 1.1.1.6, 1.1.1.71, 1.1.1.78), encoded by LOC101100387 or ADH4 or ADH5 or AKR1A1.
- H(+) + NADPH + acetaldehyde <-> ethanol + NADP(+) in the intracellular. Ethanol:NADP+ oxidoreductase (EC 1.1.1.1, 1.1.1.184, 1.1.1.191, 1.1.1.2, 1.1.1.21, 1.1.1.215, 1.1.1.263, 1.1.1.265, 1.1.1.283, 1.1.1.71, 1.1.1.72, 1.1.1.79, 1.1.1.91), encoded by AKR1A1 or LOC101100387 or ADH4 or ADH5.
- 2 H(+) + 2 ferrocytochrome c + acetaldehyde <-> 2 ferricytochrome c + ethanol in the intracellular. ethanol:cytochrome c oxidoreductase (EC 1.1.2.8), encoded by AKR1A1 or LOC101100387 or ADH4 or ADH5.
- 2 H(+) + 2 a reduced cytochrome cL + acetaldehyde <-> ethanol + 2 Cytochrome cL in the intracellular. ethanol:cytochrome c oxidoreductase (EC 1.1.2.7), encoded by AKR1A1 or LOC101100387 or ADH4 or ADH5.
- H(+) + NADH(2-) + Enzyme N6-(lipoyl)lysine <-> dihydrolipoylprotein + NAD(+) in the intracellular. enzyme N6-(dihydrolipoyl)lysine:NAD+ oxidoreductase (EC 1.8.1.4), encoded by DLD or OGDHL or DLST or OGDH.
- pyruvate + ATP <-> H(+) + ADP + phosphoenolpyruvate in the intracellular. ATP:pyruvate 2-O-phosphotransferase (EC 2.7.1.40), encoded by 101081229 or PKLR or 101092521 or NME7 or NME5 or NME6 or NME1 or NME4.
- H2O + phosphoenolpyruvate <-> 2-phospho-D-glycerate in the intracellular. 2-phospho-D-glycerate hydro-lyase (phosphoenolpyruvate-forming) (EC 4.2.1.11), encoded by ENO2 or ENO3 or ENO1.
- 3-phospho-D-glycerate <-> 2-phospho-D-glycerate in the intracellular. 2-Phospho-D-glycerate 2,3-phosphomutase (EC 5.4.2.1, 5.4.2.4), encoded by PGAM2 or BPGM or PGAM1.
- H(+) + D-fructofuranose 1,6-bisphosphate(4-) + ADP <-> ATP + beta-D-fructofuranose 6-phosphate(2-) in the intracellular. ATP:D-fructose-6-phosphate 1-phosphotransferase (EC 2.7.1.11), encoded by PFKM or PFKL or PFKP or FBP2 or FBP1.
- H2O + D-fructofuranose 1,6-bisphosphate(4-) <-> beta-D-fructofuranose 6-phosphate(2-) + phosphate in the intracellular. D-Fructose-1,6-bisphosphate 1-phosphohydrolase (EC 3.1.3.11), encoded by FBP2 or FBP1 or PFKM or PFKL or PFKP.
- beta-D-fructofuranose 6-phosphate(2-) <-> alpha-D-glucose 6-phosphate(2-) in the intracellular. alpha-D-Glucose 6-phosphate ketol-isomerase (EC 5.3.1.9), encoded by GPI.
- alpha-D-glucose 6-phosphate(2-) <-> alpha-D-glucose 1-phosphate(2-) in the intracellular. alpha-D-Glucose 1-phosphate 1,6-phosphomutase (EC 5.4.2.10, 5.4.2.2, 5.4.2.5, 5.4.2.6, 5.4.2.8), encoded by PGM1 or PGM2.
- alpha-D-glucose 6-phosphate(2-) <-> beta-D-glucose 6-phosphate(2-) in the intracellular. alpha-D-Glucose 6-phosphate ketol-isomerase (EC 5.1.3.15, 5.3.1.9), encoded by GPI.
- beta-D-fructofuranose 6-phosphate(2-) <-> beta-D-glucose 6-phosphate(2-) in the intracellular. D-glucose-6-phosphate aldose-ketose-isomerase (EC 5.3.1.9), encoded by GPI.
- H(+) + beta-D-glucose 6-phosphate(2-) + ADP <-> beta-D-glucose + ATP in the intracellular. ATP:beta-D-glucose 6-phosphotransferase (EC 2.7.1.1, 2.7.1.2), encoded by HK3 or HK2 or HKDC1 or HK1 or GCK.
- beta-D-glucose <-> alpha-D-glucose in the intracellular. D-glucose 1-epimerase (EC 5.1.3.3), encoded by GALM.
- H(+) + alpha-D-glucose 6-phosphate(2-) + ADP <-> ATP + alpha-D-glucose in the intracellular. ATP:alpha-D-glucose 6-phosphotransferase (EC 2.7.1.1, 2.7.1.2), encoded by GCK or HK3 or HK2 or HKDC1 or HK1 or G6PC2 or ADPGK or G6PC1.
- H2O + alpha-D-glucose 6-phosphate(2-) <-> phosphate + alpha-D-glucose in the intracellular. alpha-D-Glucose 6-phosphate phosphohydrolase (EC 3.1.3.9), encoded by G6PC2 or G6PC1 or GCK or HK3 or ADPGK or HK2 or HKDC1 or HK1.
- H(+) + AMP + alpha-D-glucose 6-phosphate(2-) <-> ADP + alpha-D-glucose in the intracellular. ADP:D-glucose 6-phosphotransferase (EC 2.7.1.147), encoded by ADPGK or GCK or HK3 or G6PC2 or HK2 or HKDC1 or HK1 or G6PC1.
- an oligophosphate + alpha-D-glucose <-> an oligophosphate + alpha-D-glucose 6-phosphate(2-) in the intracellular. Polyphosphate:D-glucose 6-phosphotransferase (EC 2.7.1.63), encoded by GCK or HK3 or G6PC2 or ADPGK or HK2 or HKDC1 or HK1 or G6PC1.
- H(+) + AMP + beta-D-glucose 6-phosphate(2-) <-> beta-D-glucose + ADP in the intracellular. ADP:D-glucose 6-phosphotransferase (EC 2.7.1.147), encoded by ADPGK.
- H(+) + AMP + D-fructofuranose 1,6-bisphosphate(4-) <-> ADP + beta-D-fructofuranose 6-phosphate(2-) in the intracellular. ADP:D-fructose-6-phosphate 1-phosphotransferase (EC 2.7.1.146), encoded by FBP2 or FBP1 or PFKM or PFKL or PFKP.
- H2O + 2,3-bisphosphonato-D-glycerate(5-) <-> 3-phospho-D-glycerate + phosphate in the intracellular. 2,3-bisphospho-D-glycerate 2-phosphohydrolase (EC 3.1.3.13, 5.4.2.4), encoded by BPGM.
- 3-phosphonato-D-glyceroyl phosphate(4-) + ADP <-> 3-phospho-D-glycerate + ATP in the intracellular. ATP:3-phospho-D-glycerate 1-phosphotransferase (EC 2.7.2.3), encoded by PGK2 or PGK1.
- H(+) + 2,3-bisphosphonato-D-glycerate(5-) <-> 3-phosphonato-D-glyceroyl phosphate(4-) in the intracellular. 3-phospho-D-glycerate 1,2-phosphomutase (EC 5.4.2.1, 5.4.2.4), encoded by BPGM.

Genes: ALDOB, ALDOC, ALDOA, ALDH9A1, ALDH1B1, ALDH2, ALDH7A1, ALDH3A2, ALDH1A3, ALDH3B1, ALDH3A1, AKR1A1, LOC101100387, ADH4, ADH5, PDHA1, PDHB, DLAT, LDHAL6B, LDHB, LDHA, 101081229, PKLR, 101092521, NME7, NME5, NME6, NME1, NME4, ENO2, ENO3, ENO1, PGAM2, BPGM, PGAM1, GAPDHS, GAPDH, TPI1, PFKM, PFKL, PFKP, FBP2, FBP1, GPI, PGM1, PGM2, HK3, HK2, HKDC1, HK1, GCK, GALM, G6PC2, ADPGK, G6PC1, DLD, OGDHL, DLST, OGDH, PGK2, PGK1, PCK1, PCK2, ACSS2, ACSS1, PDHX